Plant polysaccharide degradation in Enterococcus faecalis SF24397
Subsystem of AGORA2 Enterococcus faecalis SF24397, a genome-scale metabolic model of Enterococcus faecalis SF24397, version 2.01. It holds 3 reactions.

- 2 H2O + Kestose (2 fru, 1 glc inulin-type fructo-oligosaccharide) → 2 D-Fructose + D-glucose in the extracellular space. Beta-2-1 fructan degradation, extracellular (EC 3.2.1.65), no gene assigned.
- 4 H2O + Kestopentaose (4 fru, 1 glc inulin-type fructo-oligosaccharide) → 4 D-Fructose + D-glucose in the extracellular space. Beta-2-1 fructan degradation, extracellular (EC 3.2.1.65), no gene assigned.
- 3 H2O + Kestotetraose (3 fru, 1 glc inulin-type fructo-oligosaccharide) → 3 D-Fructose + D-glucose in the extracellular space. Beta-2-1 fructan degradation, extracellular (EC 3.2.1.65), no gene assigned.